Galactose metabolism - Bordetella bronchiseptica MO149
KEGG pathway bbm00052
Organism: Bordetella bronchiseptica MO149 (Prokaryotes > Bacteria > Betaproteobacteria > Bordetella)
Genes are placed on KEGG's reference pathway by orthology. The organism may not use every step.
Class: Metabolism > Carbohydrate metabolism

[Reactions]
- UDP-alpha-D-galactose <=> UDP-glucose. UDP-glucose <=> UDP-alpha-D-galactose (R00291, EC 5.1.3.2). Catalysed by UDP-glucose 4-epimerase: BN115_0126, wbmG (BN115_0128), wbmH (BN115_0129), BN115_3648.
- D-Glucose 1-phosphate <=> UDP-glucose. UTP + D-Glucose 1-phosphate <=> Diphosphate + UDP-glucose (R00289, EC 2.7.7.9). Catalysed by UTP--glucose-1-phosphate uridylyltransferase: BN115_3680.
- D-Glucose 1-phosphate <=> alpha-D-Glucose 6-phosphate (R00959, EC 5.4.2.2). Catalysed by phosphomannomutase / phosphoglucomutase: pgm (BN115_0854), pgm (BN115_1702).
